A KEGG organism pathway
Organism: Helicobacter pylori India7 (Prokaryotes > Bacteria > Campylobacterota > Helicobacter)
Derived from the reference map by orthology, which does not show that the pathway is active here.

## Reactions
- 1-Acyl-sn-glycerol 3-phosphate => Phosphatidate. Phosphatidate + CoA <=> 1-Acyl-sn-glycerol 3-phosphate + Acyl-CoA (R02241, EC 2.3.1.51). Catalysed by 1-acyl-sn-glycerol-3-phosphate acyltransferase: HPIN_07090.
- Acyl phosphate + sn-Glycerol 3-phosphate => 1-Acyl-sn-glycerol 3-phosphate. Acyl phosphate + sn-Glycerol 3-phosphate <=> 1-Acyl-sn-glycerol 3-phosphate + Orthophosphate (R12241, EC 2.3.1.275). Catalysed by acyl phosphate:glycerol-3-phosphate acyltransferase: HPIN_07565.
- 1,2-Diacyl-sn-glycerol => Phosphatidate. ATP + 1,2-Diacyl-sn-glycerol <=> ADP + Phosphatidate (R02240, EC 2.7.1.107). Catalysed by diacylglycerol kinase (ATP): HPIN_03140.
- Glycerol <=> D-Glyceraldehyde. Glycerol + NADP+ <=> D-Glyceraldehyde + NADPH + H+ (R01041, EC 1.1.1.2). Catalysed by alcohol dehydrogenase (NADP+): HPIN_05445.
- Acyl-[acyl-carrier protein] => Acyl phosphate. Acyl-[acyl-carrier protein] + Orthophosphate <=> Acyl phosphate + Acyl-carrier protein (R12240, EC 2.3.1.274). Catalysed by phosphate acyltransferase: HPIN_05960.

## Compounds on the reference map, across all species
UDP-glucose; Acyl-CoA; sn-Glycerol 3-phosphate; D-Glucose 1-phosphate; Glycerone phosphate; Glycerol; Fatty acid; Acyl-[acyl-carrier protein]; Glycerone; 3-Phospho-D-glycerate; D-Glycerate; Phosphatidate; Triacylglycerol; D-Glyceraldehyde; 2-Phospho-D-glycerate; 1,2-Diacyl-sn-glycerol; 1-Acyl-sn-glycerol 3-phosphate; 3-Hydroxypropanal; 1-Acylglycerol; Acyl phosphate; Propane-1,3-diol; 1,2-Diacyl-3-beta-D-galactosyl-sn-glycerol; 3-D-Glucosyl-1,2-diacylglycerol; 2-Acyl-3-O-(beta-D-galactosyl)-sn-glycerol; 1,2-Diacyl-3-[3-(alpha-D-N-acetylneuraminyl)-beta-D-galactosyl]-sn-glycerol; 3-beta-D-Galactosyl-sn-glycerol; Digalactosyl-diacylglycerol; Acyl1-monogalactosyl-diacylglycerol; Diglucosyldiacylglycerol; Glycerophosphoglycoglycerolipid; Lipoteichoic acid; 1,2-Diacyl-3-alpha-D-glucosyl-sn-glycerol; alpha-Kojibiosyldiacylglycerol; UDP-6-sulfoquinovose; Sulfoquinovosyldiacylglycerol; Glycerophosphoglycoglycerolipid; Lipoteichoic acid; 1,2-Diacyl-3-O-[beta-D-galactosyl-(1->6)-beta-D-galactosyl]-sn-glycerol

Name of this pathway: Glycerolipid metabolism - Helicobacter pylori India7
KEGG pathway hpn00561
Class: Metabolism > Lipid metabolism

## Related pathways
- Glycolysis / Gluconeogenesis; Fatty acid degradation; Glycerophospholipid metabolism
